Fatty acid biosynthesis - Pseudoalteromonas maricaloris SCSIO 43202
KEGG pathway pfli00061
Organism: Pseudoalteromonas maricaloris SCSIO 43202 (Prokaryotes > Bacteria > other Gammaproteobacteria > Pseudoalteromonas)
Projected from a reference pathway through KEGG orthologs, so not all of it need apply to this organism.
Class: Metabolism > Lipid metabolism

Fatty acid biosynthesis, elongation (module M00083, complete in this genome):
1. Acetyl-[acyl-carrier protein] + Malonyl-[acyl-carrier protein] => Acetoacetyl-[acp]. Acetyl-[acyl-carrier protein] + Malonyl-[acyl-carrier protein] <=> Acetoacetyl-[acp] + CO2 + Acyl-carrier protein (R04355, EC 2.3.1.179, 2.3.1.41). Catalysed by 3-oxoacyl-[acyl-carrier-protein] synthase I: CTT31_10885; 3-oxoacyl-[acyl-carrier-protein] synthase II: fabF (CTT31_10260), CTT31_05505.
2. Acetoacetyl-[acp] <=> (3R)-3-Hydroxybutanoyl-[acyl-carrier protein]. (3R)-3-Hydroxybutanoyl-[acyl-carrier protein] + NADP+ <=> Acetoacetyl-[acp] + NADPH + H+ (R04533, EC 1.1.1.100). Catalysed by 3-oxoacyl-[acyl-carrier protein] reductase: CTT31_05485, CTT31_07300, fabG (CTT31_09870), fabG (CTT31_10270), CTT31_12870.
3. (3R)-3-Hydroxybutanoyl-[acyl-carrier protein] <=> But-2-enoyl-[acyl-carrier protein]. (3R)-3-Hydroxybutanoyl-[acyl-carrier protein] <=> But-2-enoyl-[acyl-carrier protein] + H2O (R04428, EC 4.2.1.59). Catalysed by 3-hydroxyacyl-[acyl-carrier protein] dehydratase / trans-2-decenoyl-[acyl-carrier protein] isomerase: CTT31_09180; 3-hydroxyacyl-[acyl-carrier-protein] dehydratase: CTT31_05490, fabZ (CTT31_11620), CTT31_12855, CTT31_12890.
4. But-2-enoyl-[acyl-carrier protein] <=> Butyryl-[acp]. Butyryl-[acp] + NAD+ <=> But-2-enoyl-[acyl-carrier protein] + NADH + H+ (R04429, EC 1.3.1.9). Catalysed by enoyl-[acyl-carrier protein] reductase / trans-2-enoyl-CoA reductase (NAD+): CTT31_13880.
5. Butyryl-[acp] + Malonyl-[acyl-carrier protein] => 3-Oxohexanoyl-[acp]. Butyryl-[acp] + Malonyl-[acyl-carrier protein] <=> 3-Oxohexanoyl-[acp] + CO2 + Acyl-carrier protein (R04952, EC 2.3.1.179, 2.3.1.41). Catalysed by 3-oxoacyl-[acyl-carrier-protein] synthase I: CTT31_10885; 3-oxoacyl-[acyl-carrier-protein] synthase II: fabF, CTT31_05505.
6. 3-Oxohexanoyl-[acp] <=> (3R)-3-Hydroxyhexanoyl-[acyl-carrier protein]. (3R)-3-Hydroxyhexanoyl-[acyl-carrier protein] + NADP+ <=> 3-Oxohexanoyl-[acp] + NADPH + H+ (R04953, EC 1.1.1.100). Catalysed by 3-oxoacyl-[acyl-carrier protein] reductase: CTT31_05485, CTT31_07300, fabG, CTT31_12870.
7. (3R)-3-Hydroxyhexanoyl-[acyl-carrier protein] <=> trans-Hex-2-enoyl-[acp]. (3R)-3-Hydroxyhexanoyl-[acyl-carrier protein] <=> trans-Hex-2-enoyl-[acp] + H2O (R04954, EC 4.2.1.59). Catalysed by 3-hydroxyacyl-[acyl-carrier protein] dehydratase / trans-2-decenoyl-[acyl-carrier protein] isomerase: CTT31_09180; 3-hydroxyacyl-[acyl-carrier-protein] dehydratase: CTT31_05490, fabZ, CTT31_12855, CTT31_12890.
8. trans-Hex-2-enoyl-[acp] <=> Hexanoyl-[acp]. Hexanoyl-[acp] + NAD+ <=> trans-Hex-2-enoyl-[acp] + NADH + H+ (R04955, EC 1.3.1.9). Catalysed by enoyl-[acyl-carrier protein] reductase / trans-2-enoyl-CoA reductase (NAD+): CTT31_13880.
9. Hexanoyl-[acp] + Malonyl-[acyl-carrier protein] => 3-Oxooctanoyl-[acp]. Hexanoyl-[acp] + Malonyl-[acyl-carrier protein] <=> 3-Oxooctanoyl-[acp] + CO2 + Acyl-carrier protein (R04957, EC 2.3.1.179, 2.3.1.41). Catalysed by 3-oxoacyl-[acyl-carrier-protein] synthase I: CTT31_10885; 3-oxoacyl-[acyl-carrier-protein] synthase II: fabF, CTT31_05505.
10. 3-Oxooctanoyl-[acp] <=> (3R)-3-Hydroxyoctanoyl-[acyl-carrier protein]. (3R)-3-Hydroxyoctanoyl-[acyl-carrier protein] + NADP+ <=> 3-Oxooctanoyl-[acp] + NADPH + H+ (R04536, EC 1.1.1.100). Catalysed by 3-oxoacyl-[acyl-carrier protein] reductase: CTT31_05485, CTT31_07300, fabG, CTT31_12870.
11. (3R)-3-Hydroxyoctanoyl-[acyl-carrier protein] <=> trans-Oct-2-enoyl-[acp]. (3R)-3-Hydroxyoctanoyl-[acyl-carrier protein] <=> trans-Oct-2-enoyl-[acp] + H2O (R04537, EC 4.2.1.59). Catalysed by 3-hydroxyacyl-[acyl-carrier protein] dehydratase / trans-2-decenoyl-[acyl-carrier protein] isomerase: CTT31_09180; 3-hydroxyacyl-[acyl-carrier-protein] dehydratase: CTT31_05490, fabZ, CTT31_12855, CTT31_12890.
12. trans-Oct-2-enoyl-[acp] <=> Octanoyl-[acp]. Octanoyl-[acp] + NAD+ <=> trans-Oct-2-enoyl-[acp] + NADH + H+ (R04958, EC 1.3.1.9). Catalysed by enoyl-[acyl-carrier protein] reductase / trans-2-enoyl-CoA reductase (NAD+): CTT31_13880.
13. Octanoyl-[acp] + Malonyl-[acyl-carrier protein] => 3-Oxodecanoyl-[acp]. Octanoyl-[acp] + Malonyl-[acyl-carrier protein] <=> 3-Oxodecanoyl-[acp] + CO2 + Acyl-carrier protein (R04960, EC 2.3.1.179, 2.3.1.41). Catalysed by 3-oxoacyl-[acyl-carrier-protein] synthase I: CTT31_10885; 3-oxoacyl-[acyl-carrier-protein] synthase II: fabF, CTT31_05505.
14. 3-Oxodecanoyl-[acp] <=> (3R)-3-Hydroxydecanoyl-[acyl-carrier protein]. (3R)-3-Hydroxydecanoyl-[acyl-carrier protein] + NADP+ <=> 3-Oxodecanoyl-[acp] + NADPH (R04534, EC 1.1.1.100). Catalysed by 3-oxoacyl-[acyl-carrier protein] reductase: CTT31_05485, CTT31_07300, fabG, CTT31_12870.
15. (3R)-3-Hydroxydecanoyl-[acyl-carrier protein] <=> trans-Dec-2-enoyl-[acp]. (3R)-3-Hydroxydecanoyl-[acyl-carrier protein] <=> trans-Dec-2-enoyl-[acp] + H2O (R04535, EC 4.2.1.59). Catalysed by 3-hydroxyacyl-[acyl-carrier protein] dehydratase / trans-2-decenoyl-[acyl-carrier protein] isomerase: CTT31_09180; 3-hydroxyacyl-[acyl-carrier-protein] dehydratase: CTT31_05490, fabZ, CTT31_12855, CTT31_12890.
16. trans-Dec-2-enoyl-[acp] <=> Decanoyl-[acp]. Decanoyl-[acp] + NAD+ <=> trans-Dec-2-enoyl-[acp] + NADH + H+ (R04961, EC 1.3.1.9). Catalysed by enoyl-[acyl-carrier protein] reductase / trans-2-enoyl-CoA reductase (NAD+): CTT31_13880.
17. Decanoyl-[acp] + Malonyl-[acyl-carrier protein] => 3-Oxododecanoyl-[acp]. Decanoyl-[acp] + Malonyl-[acyl-carrier protein] <=> 3-Oxododecanoyl-[acp] + CO2 + Acyl-carrier protein (R04963, EC 2.3.1.179, 2.3.1.41). Catalysed by 3-oxoacyl-[acyl-carrier-protein] synthase I: CTT31_10885; 3-oxoacyl-[acyl-carrier-protein] synthase II: fabF, CTT31_05505.
18. 3-Oxododecanoyl-[acp] <=> (3R)-3-Hydroxydodecanoyl-[acyl-carrier protein]. (3R)-3-Hydroxydodecanoyl-[acyl-carrier protein] + NADP+ <=> 3-Oxododecanoyl-[acp] + NADPH + H+ (R04964, EC 1.1.1.100). Catalysed by 3-oxoacyl-[acyl-carrier protein] reductase: CTT31_05485, CTT31_07300, fabG, CTT31_12870.
19. (3R)-3-Hydroxydodecanoyl-[acyl-carrier protein] <=> trans-Dodec-2-enoyl-[acp]. (3R)-3-Hydroxydodecanoyl-[acyl-carrier protein] <=> trans-Dodec-2-enoyl-[acp] + H2O (R04965, EC 4.2.1.59). Catalysed by 3-hydroxyacyl-[acyl-carrier protein] dehydratase / trans-2-decenoyl-[acyl-carrier protein] isomerase: CTT31_09180; 3-hydroxyacyl-[acyl-carrier-protein] dehydratase: CTT31_05490, fabZ, CTT31_12855, CTT31_12890.
20. trans-Dodec-2-enoyl-[acp] <=> Dodecanoyl-[acyl-carrier protein]. Dodecanoyl-[acyl-carrier protein] + NAD+ <=> trans-Dodec-2-enoyl-[acp] + NADH + H+ (R04724, EC 1.3.1.9). Catalysed by enoyl-[acyl-carrier protein] reductase / trans-2-enoyl-CoA reductase (NAD+): CTT31_13880.
21. Dodecanoyl-[acyl-carrier protein] + Malonyl-[acyl-carrier protein] => 3-Oxotetradecanoyl-[acp]. Dodecanoyl-[acyl-carrier protein] + Malonyl-[acyl-carrier protein] <=> 3-Oxotetradecanoyl-[acp] + CO2 + Acyl-carrier protein (R04726, EC 2.3.1.179, 2.3.1.41). Catalysed by 3-oxoacyl-[acyl-carrier-protein] synthase I: CTT31_10885; 3-oxoacyl-[acyl-carrier-protein] synthase II: fabF, CTT31_05505.
22. 3-Oxotetradecanoyl-[acp] <=> (3R)-3-Hydroxytetradecanoyl-[acyl-carrier protein]. (3R)-3-Hydroxytetradecanoyl-[acyl-carrier protein] + NADP+ <=> 3-Oxotetradecanoyl-[acp] + NADPH + H+ (R04566, EC 1.1.1.100). Catalysed by 3-oxoacyl-[acyl-carrier protein] reductase: CTT31_05485, CTT31_07300, fabG, CTT31_12870.
23. (3R)-3-Hydroxytetradecanoyl-[acyl-carrier protein] <=> trans-Tetradec-2-enoyl-[acp]. (3R)-3-Hydroxytetradecanoyl-[acyl-carrier protein] <=> trans-Tetradec-2-enoyl-[acp] + H2O (R04568, EC 4.2.1.59). Catalysed by 3-hydroxyacyl-[acyl-carrier protein] dehydratase / trans-2-decenoyl-[acyl-carrier protein] isomerase: CTT31_09180; 3-hydroxyacyl-[acyl-carrier-protein] dehydratase: CTT31_05490, fabZ, CTT31_12855, CTT31_12890.
24. trans-Tetradec-2-enoyl-[acp] <=> Tetradecanoyl-[acp]. Tetradecanoyl-[acp] + NAD+ <=> trans-Tetradec-2-enoyl-[acp] + NADH + H+ (R04966, EC 1.3.1.9). Catalysed by enoyl-[acyl-carrier protein] reductase / trans-2-enoyl-CoA reductase (NAD+): CTT31_13880.
25. Tetradecanoyl-[acp] + Malonyl-[acyl-carrier protein] => 3-Oxohexadecanoyl-[acp]. Tetradecanoyl-[acp] + Malonyl-[acyl-carrier protein] <=> 3-Oxohexadecanoyl-[acp] + CO2 + Acyl-carrier protein (R04968, EC 2.3.1.179, 2.3.1.41). Catalysed by 3-oxoacyl-[acyl-carrier-protein] synthase I: CTT31_10885; 3-oxoacyl-[acyl-carrier-protein] synthase II: fabF, CTT31_05505.
26. 3-Oxohexadecanoyl-[acp] <=> (3R)-3-Hydroxypalmitoyl-[acyl-carrier protein]. (3R)-3-Hydroxypalmitoyl-[acyl-carrier protein] + NADP+ <=> 3-Oxohexadecanoyl-[acp] + NADPH + H+ (R04543, EC 1.1.1.100). Catalysed by 3-oxoacyl-[acyl-carrier protein] reductase: CTT31_05485, CTT31_07300, fabG, CTT31_12870.
27. (3R)-3-Hydroxypalmitoyl-[acyl-carrier protein] <=> trans-Hexadec-2-enoyl-[acp]. (3R)-3-Hydroxypalmitoyl-[acyl-carrier protein] <=> trans-Hexadec-2-enoyl-[acp] + H2O (R04544, EC 4.2.1.59). Catalysed by 3-hydroxyacyl-[acyl-carrier protein] dehydratase / trans-2-decenoyl-[acyl-carrier protein] isomerase: CTT31_09180; 3-hydroxyacyl-[acyl-carrier-protein] dehydratase: CTT31_05490, fabZ, CTT31_12855, CTT31_12890.
28. trans-Hexadec-2-enoyl-[acp] <=> Hexadecanoyl-[acp]. Hexadecanoyl-[acp] + NAD+ <=> trans-Hexadec-2-enoyl-[acp] + NADH + H+ (R04969, EC 1.3.1.9). Catalysed by enoyl-[acyl-carrier protein] reductase / trans-2-enoyl-CoA reductase (NAD+): CTT31_13880.

Fatty acid biosynthesis, initiation (module M00082, complete in this genome):
1. Acetyl-CoA <=> Malonyl-CoA. ATP + Acetyl-CoA + HCO3- <=> ADP + Orthophosphate + Malonyl-CoA (R00742, EC 6.4.1.2). Catalysed by acetyl-CoA carboxylase, biotin carboxylase subunit: accC (CTT31_02225); acetyl-CoA carboxylase carboxyl transferase subunit alpha: CTT31_11595; acetyl-CoA carboxylase carboxyl transferase subunit beta: CTT31_05580; acetyl-CoA carboxylase biotin carboxyl carrier protein: accB (CTT31_02230).
2. Malonyl-CoA => Malonyl-[acyl-carrier protein]. Malonyl-CoA + Acyl-carrier protein <=> CoA + Malonyl-[acyl-carrier protein] (R01626, EC 2.3.1.39). Catalysed by [acyl-carrier-protein] S-malonyltransferase: fabD (CTT31_10275).
3. From the substrate of step 1: Acetyl-CoA => Acetyl-[acyl-carrier protein]. Reaction R01624. No gene is listed for this step.
4. Acetyl-[acyl-carrier protein] + Malonyl-[acyl-carrier protein] => Acetoacetyl-[acp]. Reaction R04355 (CTT31_10885, fabF, CTT31_05505), as in step 1 of module M00083.
- Alternative to steps 3-4: Acetyl-CoA + Malonyl-[acyl-carrier protein] => Acetoacetyl-[acp]. Acetyl-CoA + Malonyl-[acyl-carrier protein] <=> Acetoacetyl-[acp] + CoA + CO2 (R10707, EC 2.3.1.180). Catalysed by 3-oxoacyl-[acyl-carrier-protein] synthase III: CTT31_07265, CTT31_19425; acetoacetyl-[acyl-carrier protein] synthase: CTT31_10335.

Further reactions:
- Hexadecanoic acid => Palmitoyl-CoA. ATP + Hexadecanoic acid + CoA <=> AMP + Palmitoyl-CoA + Diphosphate (R01280, EC 6.2.1.3). Catalysed by long-chain-fatty-acid---CoA ligase: CTT31_21055, CTT31_22660, CTT31_05900.
- Acyl-[acyl-carrier protein] + Malonyl-[acyl-carrier protein] => 3-Oxoacyl-[acyl-carrier protein]. Acyl-[acyl-carrier protein] + Malonyl-[acyl-carrier protein] <=> 3-Oxoacyl-[acyl-carrier protein] + CO2 + Acyl-carrier protein (R02768, EC 2.3.1.179, 2.3.1.41). Catalysed by 3-oxoacyl-[acyl-carrier-protein] synthase I: CTT31_10885; 3-oxoacyl-[acyl-carrier-protein] synthase II: fabF, CTT31_05505.
- 3-Oxoacyl-[acyl-carrier protein] <=> (3R)-3-Hydroxyacyl-[acyl-carrier protein]. (3R)-3-Hydroxyacyl-[acyl-carrier protein] + NADP+ <=> 3-Oxoacyl-[acyl-carrier protein] + NADPH + H+ (R02767, EC 1.1.1.100). Catalysed by 3-oxoacyl-[acyl-carrier protein] reductase: CTT31_05485, CTT31_07300, fabG, CTT31_12870.
- (3R)-3-Hydroxyacyl-[acyl-carrier protein] <=> trans-2,3-Dehydroacyl-[acyl-carrier protein]. (3R)-3-Hydroxyacyl-[acyl-carrier protein] <=> trans-2,3-Dehydroacyl-[acyl-carrier protein] + H2O (R10208, EC 4.2.1.59). Catalysed by 3-hydroxyacyl-[acyl-carrier protein] dehydratase / trans-2-decenoyl-[acyl-carrier protein] isomerase: CTT31_09180; 3-hydroxyacyl-[acyl-carrier-protein] dehydratase: CTT31_05490, fabZ, CTT31_12855, CTT31_12890.
- trans-2,3-Dehydroacyl-[acyl-carrier protein] <=> Acyl-[acyl-carrier protein]. Acyl-[acyl-carrier protein] + NAD+ <=> trans-2,3-Dehydroacyl-[acyl-carrier protein] + NADH + H+ (R01403, EC 1.3.1.9). Catalysed by enoyl-[acyl-carrier protein] reductase / trans-2-enoyl-CoA reductase (NAD+): CTT31_13880.
- Hexadecanoyl-[acp] + Malonyl-[acyl-carrier protein] => 3-Oxostearoyl-[acp]. Hexadecanoyl-[acp] + Malonyl-[acyl-carrier protein] <=> 3-Oxostearoyl-[acp] + Acyl-carrier protein + CO2 (R07762, EC 2.3.1.179, 2.3.1.41). Catalysed by 3-oxoacyl-[acyl-carrier-protein] synthase I: CTT31_10885; 3-oxoacyl-[acyl-carrier-protein] synthase II: fabF, CTT31_05505.
- 3-Oxostearoyl-[acp] <=> (3R)-3-Hydroxyoctadecanoyl-[acyl-carrier protein]. 3-Oxostearoyl-[acp] + NADPH + H+ <=> (3R)-3-Hydroxyoctadecanoyl-[acyl-carrier protein] + NADP+ (R07763, EC 1.1.1.100). Catalysed by 3-oxoacyl-[acyl-carrier protein] reductase: CTT31_05485, CTT31_07300, fabG, CTT31_12870.
- (3R)-3-Hydroxyoctadecanoyl-[acyl-carrier protein] <=> (2E)-Octadecenoyl-[acp]. (3R)-3-Hydroxyoctadecanoyl-[acyl-carrier protein] <=> (2E)-Octadecenoyl-[acp] + H2O (R07764, EC 2.3.1.-, 4.2.1.-). Catalysed by 3-hydroxyacyl-[acyl-carrier-protein] dehydratase: CTT31_05490, fabZ, CTT31_12855, CTT31_12890.
- trans-Dec-2-enoyl-[acp] <=> cis-Dec-3-enoyl-[acp] (R07639, EC 5.3.3.14). Catalysed by 3-hydroxyacyl-[acyl-carrier protein] dehydratase / trans-2-decenoyl-[acyl-carrier protein] isomerase: CTT31_09180.
- Long-chain fatty acid => Long-chain acyl-CoA. ATP + Long-chain fatty acid + CoA <=> AMP + Diphosphate + Long-chain acyl-CoA (R00390, EC 6.2.1.3). Catalysed by long-chain-fatty-acid---CoA ligase: CTT31_21055, CTT31_22660, CTT31_05900.

Other genes on the map:
- CTT31_05515: hypothetical protein [K02078]
- CTT31_10265: acyl carrier protein [K02078]
- CTT31_07270: acyl carrier protein [K02078]

Modules complete in this genome:
- beta-Oxidation, acyl-CoA synthesis (M00086)
- Fatty acid biosynthesis, initiation (M00082)
- Fatty acid biosynthesis, elongation (M00083)
